Pathway: Fatty acid metabolism - Nocardioides sp. TF02-7
KEGG pathway nof01212
Organism: Nocardioides sp. TF02-7 (Prokaryotes > Bacteria > Actinomycetota > Nocardioides)
Derived from the reference map by orthology, which does not show that the pathway is active here.
Only part of this genome's gene assignments is listed here.
Class: Pathway map

[Reactions]
- Acetoacetyl-[acp] => (3R)-3-Hydroxybutanoyl-[acyl-carrier protein]. (3R)-3-Hydroxybutanoyl-[acyl-carrier protein] + NADP+ <=> Acetoacetyl-[acp] + NADPH + H+ (R04533, EC 1.1.1.100). Catalysed by 3-oxoacyl-[acyl-carrier protein] reductase: fabG (MF408_13905).
- 3-Oxohexanoyl-[acp] => (3R)-3-Hydroxyhexanoyl-[acyl-carrier protein]. (3R)-3-Hydroxyhexanoyl-[acyl-carrier protein] + NADP+ <=> 3-Oxohexanoyl-[acp] + NADPH + H+ (R04953, EC 1.1.1.100). Catalysed by 3-oxoacyl-[acyl-carrier protein] reductase: fabG.
- 3-Oxooctanoyl-[acp] => (3R)-3-Hydroxyoctanoyl-[acyl-carrier protein]. (3R)-3-Hydroxyoctanoyl-[acyl-carrier protein] + NADP+ <=> 3-Oxooctanoyl-[acp] + NADPH + H+ (R04536, EC 1.1.1.100). Catalysed by 3-oxoacyl-[acyl-carrier protein] reductase: fabG.
- 3-Oxodecanoyl-[acp] => (3R)-3-Hydroxydecanoyl-[acyl-carrier protein]. (3R)-3-Hydroxydecanoyl-[acyl-carrier protein] + NADP+ <=> 3-Oxodecanoyl-[acp] + NADPH (R04534, EC 1.1.1.100). Catalysed by 3-oxoacyl-[acyl-carrier protein] reductase: fabG.
- 3-Oxododecanoyl-[acp] => (3R)-3-Hydroxydodecanoyl-[acyl-carrier protein]. (3R)-3-Hydroxydodecanoyl-[acyl-carrier protein] + NADP+ <=> 3-Oxododecanoyl-[acp] + NADPH + H+ (R04964, EC 1.1.1.100). Catalysed by 3-oxoacyl-[acyl-carrier protein] reductase: fabG.
- 3-Oxotetradecanoyl-[acp] => (3R)-3-Hydroxytetradecanoyl-[acyl-carrier protein]. (3R)-3-Hydroxytetradecanoyl-[acyl-carrier protein] + NADP+ <=> 3-Oxotetradecanoyl-[acp] + NADPH + H+ (R04566, EC 1.1.1.100). Catalysed by 3-oxoacyl-[acyl-carrier protein] reductase: fabG.
- 3-Oxohexadecanoyl-[acp] => (3R)-3-Hydroxypalmitoyl-[acyl-carrier protein]. (3R)-3-Hydroxypalmitoyl-[acyl-carrier protein] + NADP+ <=> 3-Oxohexadecanoyl-[acp] + NADPH + H+ (R04543, EC 1.1.1.100). Catalysed by 3-oxoacyl-[acyl-carrier protein] reductase: fabG.
- Palmitoyl-CoA => trans-Hexadec-2-enoyl-CoA. Palmitoyl-CoA + FAD <=> trans-Hexadec-2-enoyl-CoA + FADH2 (R01279, EC 1.3.8.7). Catalysed by acyl-CoA dehydrogenase: MF408_08325, MF408_21995, MF408_23960.
- trans-Hexadec-2-enoyl-CoA <=> (S)-3-Hydroxyhexadecanoyl-CoA. (S)-3-Hydroxyhexadecanoyl-CoA <=> trans-Hexadec-2-enoyl-CoA + H2O (R04738, EC 4.2.1.17). Catalysed by enoyl-CoA hydratase: MF408_01070.
- Tetradecanoyl-CoA => trans-Tetradec-2-enoyl-CoA. Tetradecanoyl-CoA + FAD <=> trans-Tetradec-2-enoyl-CoA + FADH2 (R03990, EC 1.3.8.7). Catalysed by acyl-CoA dehydrogenase: MF408_08325, MF408_21995, MF408_23960.
- trans-Tetradec-2-enoyl-CoA <=> (S)-3-Hydroxytetradecanoyl-CoA. (S)-3-Hydroxytetradecanoyl-CoA <=> trans-Tetradec-2-enoyl-CoA + H2O (R04740, EC 4.2.1.17). Catalysed by enoyl-CoA hydratase: MF408_01070.
- Lauroyl-CoA => 2-trans-Dodecenoyl-CoA. Lauroyl-CoA + FAD <=> 2-trans-Dodecenoyl-CoA + FADH2 (R03857, EC 1.3.8.7). Catalysed by acyl-CoA dehydrogenase: MF408_08325, MF408_21995, MF408_23960.
- 2-trans-Dodecenoyl-CoA <=> (S)-3-Hydroxydodecanoyl-CoA. (S)-3-Hydroxydodecanoyl-CoA <=> 2-trans-Dodecenoyl-CoA + H2O (R04170, EC 4.2.1.17). Catalysed by enoyl-CoA hydratase: MF408_01070.
- Decanoyl-CoA => trans-Dec-2-enoyl-CoA. Decanoyl-CoA + FAD <=> trans-Dec-2-enoyl-CoA + FADH2 (R04754, EC 1.3.8.7). Catalysed by acyl-CoA dehydrogenase: MF408_08325, MF408_21995, MF408_23960.
- trans-Dec-2-enoyl-CoA <=> (S)-Hydroxydecanoyl-CoA. (S)-Hydroxydecanoyl-CoA <=> trans-Dec-2-enoyl-CoA + H2O (R04744, EC 4.2.1.17). Catalysed by enoyl-CoA hydratase: MF408_01070.
- Octanoyl-CoA => trans-Oct-2-enoyl-CoA. Octanoyl-CoA + FAD <=> trans-Oct-2-enoyl-CoA + FADH2 (R03777, EC 1.3.8.7). Catalysed by acyl-CoA dehydrogenase: MF408_08325, MF408_21995, MF408_23960.
- trans-Oct-2-enoyl-CoA <=> (S)-3-Hydroxyoctanoyl-CoA. (S)-3-Hydroxyoctanoyl-CoA <=> trans-Oct-2-enoyl-CoA + H2O (R04746, EC 4.2.1.17). Catalysed by enoyl-CoA hydratase: MF408_01070.
- Hexanoyl-CoA => trans-Hex-2-enoyl-CoA. Hexanoyl-CoA + FAD <=> trans-Hex-2-enoyl-CoA + FADH2 (R04751, EC 1.3.8.7). Catalysed by acyl-CoA dehydrogenase: MF408_08325, MF408_21995, MF408_23960.
- trans-Hex-2-enoyl-CoA <=> (S)-Hydroxyhexanoyl-CoA. (S)-Hydroxyhexanoyl-CoA <=> trans-Hex-2-enoyl-CoA + H2O (R04749, EC 4.2.1.17). Catalysed by enoyl-CoA hydratase: MF408_01070.
- 3-Oxohexanoyl-CoA <=> Butanoyl-CoA + Acetyl-CoA. Acetyl-CoA + Butanoyl-CoA <=> CoA + 3-Oxohexanoyl-CoA (R01177, EC 2.3.1.9). Catalysed by acetyl-CoA C-acetyltransferase: MF408_16650.
- Butanoyl-CoA <=> Crotonoyl-CoA. Butanoyl-CoA + FAD <=> FADH2 + Crotonoyl-CoA (R01175, EC 1.3.8.7). Catalysed by acyl-CoA dehydrogenase: MF408_08325, MF408_21995, MF408_23960.
- Crotonoyl-CoA <=> (S)-3-Hydroxybutanoyl-CoA. (S)-3-Hydroxybutanoyl-CoA <=> Crotonoyl-CoA + H2O (R03026, EC 4.2.1.17). Catalysed by enoyl-CoA hydratase: MF408_01070.
- Acetoacetyl-CoA <=> Acetyl-CoA. 2 Acetyl-CoA <=> CoA + Acetoacetyl-CoA (R00238, EC 2.3.1.9). Catalysed by acetyl-CoA C-acetyltransferase: MF408_16650.
- Hexadecanoic acid => Palmitoyl-CoA. ATP + Hexadecanoic acid + CoA <=> AMP + Palmitoyl-CoA + Diphosphate (R01280, EC 6.2.1.3). Catalysed by long-chain-fatty-acid---CoA ligase: MF408_00630.
- 3-Oxostearoyl-[acp] => (3R)-3-Hydroxyoctadecanoyl-[acyl-carrier protein]. 3-Oxostearoyl-[acp] + NADPH + H+ <=> (3R)-3-Hydroxyoctadecanoyl-[acyl-carrier protein] + NADP+ (R07763, EC 1.1.1.100). Catalysed by 3-oxoacyl-[acyl-carrier protein] reductase: fabG.
- Links Stearoyl-CoA and Oleoyl-CoA. Stearoyl-CoA + NADPH + H+ + Oxygen <=> Oleoyl-CoA + NADP+ + 2 H2O (R12048, EC 1.14.19.-). Catalysed by NADPH-dependent stearoyl-CoA 9-desaturase: MF408_04855.

[Modules complete in this genome]
- beta-Oxidation, acyl-CoA synthesis (M00086)
